Histidine metabolism in Mesomycoplasma flocculare ATCC 27399
Subsystem of KBase model GCF_000815065.1, a genome-scale metabolic model of Mesomycoplasma flocculare ATCC 27399. It holds 4 reactions.
The model file names no subsystems; reactions are grouped by the subsystem or pathway that their identifiers have in BiGG, VMH, KEGG or MetaCyc, so a group may be only a fragment of its pathway.

1. 4,5-Dihydro-4-oxo-5-imidazolepropanoate hydro-lyase, EC 4.2.1.49
   H+ + 4-Imidazolone-5-propanoate → H2O + Urocanate  (cytosol)
   KEGG R02914

2. L-histidine ammonia-lyase (urocanate-forming), EC 4.3.1.3
   NH3 + Urocanate → L-Histidine  (cytosol)
   KEGG R01168

3. N-carbamyl-L-glutamate amidohydrolase, EC 3.5.1.87
   CO2 + NH3 + L-Glutamate → H2O + 2 H+ + N-Carbamyl-L-glutamate  (cytosol)
   KEGG R00254

4. rxn03329
   H+ + N-Carbamyl-L-glutamate → H2O + Hydantoin-propionate  (cytosol)
   KEGG R04875